A KEGG organism pathway
Organism: Arthrobacter sp. 'calajunan' LS16 (Prokaryotes > Bacteria > Actinomycetota > Arthrobacter)
The steps and any description are KEGG's general ones. This genome's genes are matched to them by orthology.
Only part of this genome's gene assignments is listed here.

Reaction sequence 1
1) D-Fructose 6-phosphate <=> D-Mannose 6-phosphate. D-Mannose 6-phosphate <=> D-Fructose 6-phosphate (R00772, EC 5.3.1.8). Catalysed by mannose-6-phosphate isomerase: AFL94_03645.
2) D-Mannose 6-phosphate <=> D-Mannose 1-phosphate (R01818, EC 5.4.2.8). Catalysed by phosphomannomutase: manB (AFL94_02315), AFL94_03875.
3) D-Mannose 1-phosphate => GDP-mannose. GTP + D-Mannose 1-phosphate <=> Diphosphate + GDP-mannose (R00885, EC 2.7.7.13). Catalysed by mannose-1-phosphate guanylyltransferase: AFL94_03430.

Further reactions
  D-Fructose => D-Fructose 6-phosphate. ATP + D-Fructose <=> ADP + D-Fructose 6-phosphate (R00760, EC 2.7.1.4). Catalysed by fructokinase: AFL94_00205, AFL94_13995.
  D-Fructose 6-phosphate => D-Fructose 1,6-bisphosphate. ATP + D-Fructose 6-phosphate <=> ADP + D-Fructose 1,6-bisphosphate (R00756, EC 2.7.1.11). Catalysed by ATP-dependent phosphofructokinase / diphosphate-dependent phosphofructokinase: AFL94_12230.
  D-Fructose 1,6-bisphosphate => D-Fructose 6-phosphate. D-Fructose 1,6-bisphosphate + H2O <=> D-Fructose 6-phosphate + Orthophosphate (R00762, EC 3.1.3.11). Catalysed by fructose-1,6-bisphosphatase II: AFL94_03640.
  D-Fructose 6-phosphate <=> D-Fructose 1,6-bisphosphate. Diphosphate + D-Fructose 6-phosphate <=> Orthophosphate + D-Fructose 1,6-bisphosphate (R00764, EC 2.7.1.90). Catalysed by ATP-dependent phosphofructokinase / diphosphate-dependent phosphofructokinase: AFL94_12230.
  D-Fructose 1,6-bisphosphate <=> D-Glyceraldehyde 3-phosphate. D-Fructose 1,6-bisphosphate <=> Glycerone phosphate + D-Glyceraldehyde 3-phosphate (R01068, EC 4.1.2.13). Catalysed by fructose-bisphosphate aldolase, class II: AFL94_01015, AFL94_04240.
  D-Glyceraldehyde 3-phosphate <=> Glycerone phosphate (R01015, EC 5.3.1.1). Catalysed by triosephosphate isomerase (TIM): AFL94_10010.
  D-Fructose 1-phosphate <=> Glycerone phosphate + D-Glyceraldehyde (R02568, EC 4.1.2.13). Catalysed by fructose-bisphosphate aldolase, class II: AFL94_01015, AFL94_04240.
  D-Fructose 1-phosphate => D-Fructose 1,6-bisphosphate. ATP + D-Fructose 1-phosphate <=> ADP + D-Fructose 1,6-bisphosphate (R13203, EC 2.7.1.56). Catalysed by 1-phosphofructokinase: AFL94_01245.
  D-Fructose => D-Fructose 1-phosphate. Protein N(pi)-phospho-L-histidine + D-Fructose <=> Protein histidine + D-Fructose 1-phosphate (R03232, EC 2.7.1.202). Catalysed by fructose PTS system EIIBC or EIIC component: AFL94_01240.
  2-Dehydro-3-deoxy-L-rhamnonate => 2,4-Diketo-3-deoxy-L-fuconate. 2-Dehydro-3-deoxy-L-rhamnonate + NAD+ <=> 2,4-Diketo-3-deoxy-L-fuconate + NADH + H+ (R11339, EC 1.1.1.401). Catalysed by 2-dehydro-3-deoxy-L-rhamnonate dehydrogenase (NAD+): AFL94_05110.
  D-Allose 6-phosphate <=> D-Allulose 6-phosphate (R09030, EC 5.3.1.6). Catalysed by ribose 5-phosphate isomerase B: AFL94_09795.

The pathway described above: Fructose and mannose metabolism - Arthrobacter sp. 'calajunan' LS16
KEGG pathway arl00051
Class: Metabolism > Carbohydrate metabolism

Modules complete in this genome
  GDP-Man biosynthesis, Fru-6P => GDP-Man (M01000)
